Vitamin B6 metabolism in Mycoplasma capricolum subsp. capricolum ATCC 27343
Subsystem of KBase model GCF_000012765.1, a genome-scale metabolic model of Mycoplasma capricolum subsp. capricolum ATCC 27343. It holds 3 reactions and 1 gene.
The model file names no subsystems; reactions are grouped by the subsystem or pathway that their identifiers have in BiGG, VMH, KEGG or MetaCyc, so a group may be only a fragment of its pathway.

1. D-erythrose 4-phosphate:NAD+ oxidoreductase (rxn01331_c0), EC 1.2.1.72
   H2O + NAD + D-Erythrose4-phosphate -> NADH + 2 H+ + 4-Phosphoerythronate  (cytosol)
   Genes: gap

2. pyridoxamine:2-oxoglutarate aminotransferase (rxn04071_c0), EC 2.6.1.54
   2-Oxoglutarate + PM -> D-Glutamate + Pyridoxal  (cytosol)

3. Pyridoxal 5-phosphate synthase (rxn05144_c0)
   L-Glutamine + Glyceraldehyde3-phosphate + D-Ribulose5-phosphate -> 3 H2O + Phosphate + Pyridoxal phosphate + L-Glutamate + H+  (cytosol)